iCN718 strain model 470.773: Starch and sucrose metabolism
Organism: Acinetobacter baumannii strain 470.773
3 reactions and 2 genes.

- H2O + Alpha,alpha'-Trehalose 6-phosphate => D-Glucose 6-phosphate + D-Glucose in the cytosol. Trehalose-6-phosphate hydrolase (EC 3.2.1.122, 3.2.1.93), no gene assigned.
- D-Glucose 6-phosphate + UDPglucose <=> H+ + Alpha,alpha'-Trehalose 6-phosphate + UDP C9H11N2O12P2 in the cytosol. Alpha,alpha-trehalose-phosphate synthase (UDP-forming) (EC 2.4.1.15), encoded by ABAYE3007.
- H2O + Alpha,alpha'-Trehalose 6-phosphate => Phosphate + Trehalose in the cytosol. Trehalose-phosphatase (EC 3.1.3.12), encoded by ABAYE3006.